One subsystem of bin_36_metaspades (gzampieri/coco_paper), a genome-scale metabolic model of an organism or community that the file does not name: 98 reactions and 74 genes.
The model file names no subsystems; reactions are grouped by the subsystem or pathway that their identifiers have in BiGG, VMH, KEGG or MetaCyc, so a group may be only a fragment of its pathway.

- H+ [extracellular space] + 6-Phospho-D-gluconate [extracellular space] <-> 6-Phospho-D-gluconate [cytosol] + H+ [cytosol]. 6 Phospho D gluconate transport inout via proton symport, no gene assigned.
- 4-Aminobenzoate [extracellular space] <-> 4-Aminobenzoate [cytosol]. 4 aminobenzoate extracellular to cytosol, no gene assigned.
- Phosphoenolpyruvate [cytosol] + N-Acetyl-D-glucosamine [extracellular space] -> N-Acetyl-D-glucosamine 6-phosphate [cytosol] + Pyruvate [cytosol]. N-Acetyl-D-glucosamine transport via PEP:Pyr PTS, encoded by bin_36_metaspades__1_456.
- ATP [cytosol] + H2O [cytosol] + L-Alanine [extracellular space] -> ADP [cytosol] + L-Alanine [cytosol] + H+ [cytosol] + Phosphate [cytosol]. L-alanine transport via ABC system, encoded by (bin_36_metaspades__1_208 and bin_36_metaspades__1_35 and bin_36_metaspades__1_39) or (bin_36_metaspades__2_167 and bin_36_metaspades__2_168 and bin_36_metaspades__2_169 and bin_36_metaspades__2_170 and bin_36_metaspades__2_171).
- ATP [cytosol] + H2O [cytosol] + L-Arabinose [extracellular space] -> ADP [cytosol] + L-Arabinose [cytosol] + H+ [cytosol] + Phosphate [cytosol]. L-arabinose transport via ABC system (EC 3.6.3.17), encoded by bin_36_metaspades__1_177 and bin_36_metaspades__2_375.
- L-Arabinose [extracellular space] + H+ [extracellular space] <-> L-Arabinose [cytosol] + H+ [cytosol]. L-arabinose transport via proton symport, no gene assigned.
- L-Asparagine [extracellular space] + H+ [extracellular space] <-> L-Asparagine [cytosol] + H+ [cytosol]. L asparagine reversible transport via proton symport, no gene assigned.
- ATP [cytosol] + H2O [cytosol] + L-Aspartate [extracellular space] -> ADP [cytosol] + L-Aspartate [cytosol] + H+ [cytosol] + Phosphate [cytosol]. L-aspartate transport via ABC system (EC 3.6.3.21), encoded by bin_36_metaspades__4_34.
- L-Aspartate [extracellular space] + H+ [extracellular space] <-> L-Aspartate [cytosol] + H+ [cytosol]. L aspartate reversible transport via proton symport, encoded by bin_36_metaspades__2_359.
- Beta-Alanine [extracellular space] + H+ [extracellular space] -> Beta-Alanine [cytosol] + H+ [cytosol]. Beta Alanine transport in via proton symport, no gene assigned.
- ATP [cytosol] + Calcium [cytosol] + H2O [cytosol] -> ADP [cytosol] + H+ [cytosol] + Phosphate [cytosol] + Calcium [extracellular space]. Calcium efflux  via ABC system (EC 3.6.3, 3.6.3.8), encoded by bin_36_metaspades__3_111.
- Cadmium [cytosol] + H+ [extracellular space] + Potassium [extracellular space] -> H+ [cytosol] + Potassium [cytosol] + Cadmium [extracellular space]. Cadminum transport out via antiport, no gene assigned.
- ATP [cytosol] + H2O [cytosol] + Cellobiose [extracellular space] -> ADP [cytosol] + H+ [cytosol] + Phosphate [cytosol] + Cellobiose [cytosol]. Cellobiose transport via ATP transporter, encoded by bin_36_metaspades__1_71.
- ATP [cytosol] + H2O [cytosol] + Choline [extracellular space] -> ADP [cytosol] + Choline [cytosol] + H+ [cytosol] + Phosphate [cytosol]. Choline transport via ABC system, encoded by bin_36_metaspades__2_369 or bin_36_metaspades__2_371 or (bin_36_metaspades__2_370 and bin_36_metaspades__2_371) or (bin_36_metaspades__2_369 and bin_36_metaspades__2_370 and bin_36_metaspades__2_371).
- ATP [cytosol] + H2O [cytosol] + Choline sulfate [extracellular space] -> ADP [cytosol] + H+ [cytosol] + Phosphate [cytosol] + Choline sulfate [cytosol]. Choline sulfate transport in via ABC system, encoded by bin_36_metaspades__2_369 and bin_36_metaspades__2_370 and bin_36_metaspades__2_371.
- CMP [extracellular space] + H+ [extracellular space] <-> CMP [cytosol] + H+ [cytosol]. CMP transport inout via proton symport, no gene assigned.
- ATP [cytosol] + H2O [cytosol] + Co2+ [extracellular space] -> ADP [cytosol] + Co2+ [cytosol] + H+ [cytosol] + Phosphate [cytosol]. Cobalt transport via ABC system, encoded by bin_36_metaspades__2_28 or bin_36_metaspades__3_99 or (bin_36_metaspades__2_26 and bin_36_metaspades__2_27 and bin_36_metaspades__2_28).
- ATP [cytosol] + H2O [cytosol] + L-Carnitine [extracellular space] -> ADP [cytosol] + L-Carnitine [cytosol] + H+ [cytosol] + Phosphate [cytosol]. L-carnitine transport via ABC system, encoded by bin_36_metaspades__2_369 or bin_36_metaspades__2_371 or (bin_36_metaspades__2_369 and bin_36_metaspades__2_370 and bin_36_metaspades__2_371).
- H+ [extracellular space] + Chromate [cytosol] -> H+ [cytosol] + Chromate [extracellular space]. Chromate transport out via proton antiport, encoded by bin_36_metaspades__2_340.
- Cytosine [extracellular space] + H+ [extracellular space] -> Cytosine [cytosol] + H+ [cytosol]. Cytosine transport in via proton symport, no gene assigned.
- D-Alanine [extracellular space] + H+ [extracellular space] <-> D-Alanine [cytosol] + H+ [cytosol]. D-alanine transport via proton symport, encoded by bin_36_metaspades__2_127 or bin_36_metaspades__4_112 or bin_36_metaspades__4_31 or bin_36_metaspades__4_7.
- Dodecanoate (n-C12:0) [periplasm] + H+ [periplasm] -> Dodecanoate (n-C12:0) [cytosol] + H+ [cytosol]. Dodecanoate transport via proton symport, no gene assigned.
- Dihydroxyacetone [extracellular space] <-> Dihydroxyacetone [cytosol]. Dihydroxyacetone transport via facilitated diffusion, no gene assigned.
- ATP [cytosol] + H2O [cytosol] + Cys-Gly [extracellular space] -> ADP [cytosol] + Cys-Gly [cytosol] + H+ [cytosol] + Phosphate [cytosol]. Dipeptide transport via ABC system  cgly, encoded by bin_36_metaspades__1_140 and bin_36_metaspades__1_141.
- H+ [extracellular space] + D-Serine [extracellular space] <-> H+ [cytosol] + D-Serine [cytosol]. D-serine transport via proton symport, encoded by bin_36_metaspades__2_127.
- ATP [cytosol] + H2O [cytosol] + Fe2+ [extracellular space] -> ADP [cytosol] + Fe2+ [cytosol] + H+ [cytosol] + Phosphate [cytosol]. Iron (II) transport via ABC system, encoded by bin_36_metaspades__3_83.
- ATP [cytosol] + H2O [cytosol] + Fe3+ [extracellular space] -> ADP [cytosol] + Fe3+ [cytosol] + H+ [cytosol] + Phosphate [cytosol]. Iron (III) transport via ABC system (EC 3.6.3.30), encoded by bin_36_metaspades__2_384.
- ATP [cytosol] + H2O [cytosol] + 2 Citrate [extracellular space] + Fe3+ [extracellular space] -> ADP [cytosol] + 2 Citrate [cytosol] + Fe3+ [cytosol] + H+ [cytosol] + Phosphate [cytosol]. Iron  III  dicitrate transport via ABC system, encoded by bin_36_metaspades__2_385 or bin_36_metaspades__2_386 or (bin_36_metaspades__2_385 and bin_36_metaspades__2_386).
- Formate [extracellular space] + H+ [extracellular space] -> Formate [cytosol] + H+ [cytosol]. Formate transport in via proton symport, encoded by bin_36_metaspades__5_4.
- Phosphoenolpyruvate [cytosol] + D-Fructose [extracellular space] -> D-Fructose 1-phosphate [cytosol] + Pyruvate [cytosol]. D-fructose transport via PEP:Pyr PTS, encoded by bin_36_metaspades__1_285 or bin_36_metaspades__1_286 or (bin_36_metaspades__1_285 and bin_36_metaspades__1_456).
- Fumarate [extracellular space] + H+ [extracellular space] <-> Fumarate [cytosol] + H+ [cytosol]. Fumarate reversible transport via symport, encoded by bin_36_metaspades__1_88.
- ATP [cytosol] + H2O [cytosol] + D-Galactose [extracellular space] -> ADP [cytosol] + D-Galactose [cytosol] + H+ [cytosol] + Phosphate [cytosol]. D-galactose transport via ABC system (EC 3.6.3.17), encoded by bin_36_metaspades__1_177.
- Phosphoenolpyruvate [cytosol] + Galactitol [extracellular space] -> Galactitol 1-phosphate [cytosol] + Pyruvate [cytosol]. Galactitol transport via PEP:Pyr PTS, encoded by bin_36_metaspades__1_456.
- Phosphoenolpyruvate [cytosol] + D-Glucosamine [extracellular space] -> D-Glucosamine 6-phosphate [cytosol] + Pyruvate [cytosol]. D-glucosamine transport via PEP:Pyr PTS, encoded by bin_36_metaspades__1_456.
- ATP [cytosol] + H2O [cytosol] + Gamma-butyrobetaine [extracellular space] -> ADP [cytosol] + Gamma-butyrobetaine [cytosol] + H+ [cytosol] + Phosphate [cytosol]. Gamma butyrobetaine transport in via ABC system, encoded by bin_36_metaspades__2_369 and bin_36_metaspades__2_370 and bin_36_metaspades__2_371.
- ATP [cytosol] + H2O [cytosol] + D-Glucose [extracellular space] -> ADP [cytosol] + D-Glucose [cytosol] + H+ [cytosol] + Phosphate [cytosol]. D-glucose transport via ABC system (EC 3.6.3.17), encoded by bin_36_metaspades__7_3.
- H+ [extracellular space] + D Gluconate [extracellular space] -> H+ [cytosol] + D Gluconate [cytosol]. D gluconate transport via proton symport, no gene assigned.
- D-Gluconate [extracellular space] + H+ [extracellular space] <-> D-Gluconate [cytosol] + H+ [cytosol]. D-gluconate transport via proton symport, reversible, no gene assigned.
- Phosphoenolpyruvate [cytosol] + D-Glucose [extracellular space] -> D-Glucose 6-phosphate [cytosol] + Pyruvate [cytosol]. D-glucose transport via PEP:Pyr PTS, encoded by bin_36_metaspades__1_456.
- ATP [cytosol] + H2O [cytosol] + L-Glutamine [extracellular space] -> ADP [cytosol] + L-Glutamine [cytosol] + H+ [cytosol] + Phosphate [cytosol]. L-glutamine transport via ABC system (EC 3.6.3.21), encoded by bin_36_metaspades__4_34 or (bin_36_metaspades__4_33 and bin_36_metaspades__4_34) or (bin_36_metaspades__4_34 and bin_36_metaspades__4_35).
- ATP [cytosol] + H2O [cytosol] + L-Glutamate [extracellular space] -> ADP [cytosol] + L-Glutamate [cytosol] + H+ [cytosol] + Phosphate [cytosol]. L-glutamate transport via ABC system (EC 3.6.3.21), encoded by bin_36_metaspades__4_34 or (bin_36_metaspades__2_364 and bin_36_metaspades__4_34).
- L-Glutamate [extracellular space] + H+ [extracellular space] <-> L-Glutamate [cytosol] + H+ [cytosol]. L glutamate transport via proton symport  reversible, encoded by bin_36_metaspades__1_88 or bin_36_metaspades__2_359.
- L-Glutamate [extracellular space] + Sodium [extracellular space] -> L-Glutamate [cytosol] + Sodium [cytosol]. Na+/glutamate symport, encoded by bin_36_metaspades__2_359.
- ATP [cytosol] + H2O [cytosol] + Glycine [periplasm] -> ADP [cytosol] + Glycine [cytosol] + H+ [cytosol] + Phosphate [cytosol]. Glycine transport via ABC system, encoded by bin_36_metaspades__3_99 or bin_36_metaspades__4_34.
- ATP [cytosol] + H2O [cytosol] + Glycine betaine [extracellular space] -> ADP [cytosol] + Glycine betaine [cytosol] + H+ [cytosol] + Phosphate [cytosol]. Glycine betaine transport via ABC system, encoded by bin_36_metaspades__1_283 or bin_36_metaspades__2_369 or bin_36_metaspades__2_371 or (bin_36_metaspades__1_282 and bin_36_metaspades__1_283) or (bin_36_metaspades__2_369 and bin_36_metaspades__2_370 and bin_36_metaspades__2_371).
- Glycine betaine [extracellular space] + H+ [extracellular space] <-> Glycine betaine [cytosol] + H+ [cytosol]. Glycine betaine transport via proton symport, reversible, encoded by bin_36_metaspades__6_7.
- Glycogen [extracellular space] -> Glycogen [cytosol]. Glycogen transport in, no gene assigned.
- Glycerol [extracellular space] -> Glycerol [cytosol]. Glycerol transport via uniport (facilitated diffusion), encoded by bin_36_metaspades__1_22.
- H+ [periplasm] + Hexadecanoate (n-C16:0) [periplasm] -> H+ [cytosol] + Hexadecanoate (n-C16:0) [cytosol]. Hexadecanoate transport via proton symport, encoded by bin_36_metaspades__3_262.
- H+ [extracellular space] + 4-Hydroxyphenylacetate [extracellular space] <-> H+ [cytosol] + 4-Hydroxyphenylacetate [cytosol]. Ydroxyphenylacetate transport in via proton symporter, no gene assigned.
- Indole 3 acetaldehyde [cytosol] <-> Indole 3 acetaldehyde [extracellular space]. Indoleacetaldehyde transport  extracellular, no gene assigned.
- ATP [cytosol] + H2O [cytosol] + L-Isoleucine [extracellular space] -> ADP [cytosol] + H+ [cytosol] + L-Isoleucine [cytosol] + Phosphate [cytosol]. L-isoleucine transport via ABC system, encoded by (bin_36_metaspades__1_208 and bin_36_metaspades__1_35 and bin_36_metaspades__1_39) or (bin_36_metaspades__2_167 and bin_36_metaspades__2_168 and bin_36_metaspades__2_169 and bin_36_metaspades__2_170 and bin_36_metaspades__2_171).
- H+ [extracellular space] + L-Isoleucine [extracellular space] <-> H+ [cytosol] + L-Isoleucine [cytosol]. L isoleucine reversible transport via proton symport, encoded by bin_36_metaspades__1_322.
- ATP [cytosol] + H2O [cytosol] + Myo-Inositol [extracellular space] -> ADP [cytosol] + H+ [cytosol] + Myo-Inositol [cytosol] + Phosphate [cytosol]. Inositol transport in via ABC transport, encoded by bin_36_metaspades__7_3.
- H+ [extracellular space] + Myo-Inositol [extracellular space] <-> H+ [cytosol] + Myo-Inositol [cytosol]. Inositol transport in via proton symport, no gene assigned.
- ATP [cytosol] + H2O [cytosol] + L-Leucine [extracellular space] -> ADP [cytosol] + H+ [cytosol] + L-Leucine [cytosol] + Phosphate [cytosol]. L-leucine transport via ABC system, encoded by (bin_36_metaspades__1_208 and bin_36_metaspades__1_35 and bin_36_metaspades__1_39) or (bin_36_metaspades__2_167 and bin_36_metaspades__2_168 and bin_36_metaspades__2_169 and bin_36_metaspades__2_170 and bin_36_metaspades__2_171).
- H+ [extracellular space] + L-Leucine [extracellular space] <-> H+ [cytosol] + L-Leucine [cytosol]. L leucine reversible transport via proton symport, encoded by bin_36_metaspades__1_322.
- L-Lactate [cytosol] + Sodium [cytosol] + 2 H+ [extracellular space] + L-Malate [extracellular space] -> 2 H+ [cytosol] + L-Malate [cytosol] + L-Lactate [extracellular space] + Sodium [extracellular space]. Malate HNa lactate antiporter, encoded by bin_36_metaspades__4_29.
- H+ [extracellular space] + L-Malate [extracellular space] <-> H+ [cytosol] + L-Malate [cytosol]. L malate reversible transport via proton symport, encoded by bin_36_metaspades__1_88.
- H+ [periplasm] + L-Malate [periplasm] <-> H+ [cytosol] + L-Malate [cytosol]. Malate transport via diffusion (periplasm to cytosol), no gene assigned.
- ATP [cytosol] + H2O [cytosol] + Maltose [extracellular space] -> ADP [cytosol] + H+ [cytosol] + Maltose [cytosol] + Phosphate [cytosol]. Maltose transport via ABC system (EC 3.6.3.19), encoded by bin_36_metaspades__7_3.
- ATP [cytosol] + H2O [cytosol] + Maltotriose [extracellular space] -> ADP [cytosol] + H+ [cytosol] + Maltotriose [cytosol] + Phosphate [cytosol]. Maltotriose transport via ABC system (EC 3.6.3), encoded by bin_36_metaspades__7_3.
- Phosphoenolpyruvate [cytosol] + D-Mannose [extracellular space] -> D-Mannose 6-phosphate [cytosol] + Pyruvate [cytosol]. D-mannose transport via PEP:Pyr PTS, encoded by bin_36_metaspades__1_456.
- ATP [cytosol] + H2O [cytosol] + L-Methionine [extracellular space] -> ADP [cytosol] + H+ [cytosol] + L-Methionine [cytosol] + Phosphate [cytosol]. L-methionine transport via ABC system, encoded by bin_36_metaspades__3_358 or bin_36_metaspades__4_34.
- ATP [cytosol] + H2O [cytosol] + Magnesium [extracellular space] -> ADP [cytosol] + H+ [cytosol] + Magnesium [cytosol] + Phosphate [cytosol]. Magnesium transport via ABC system (EC 3.6.3.2), encoded by bin_36_metaspades__3_14.
- Magnesium [extracellular space] -> Magnesium [cytosol]. Magnesium transport in/out via permease (no H+), encoded by bin_36_metaspades__1_249 or bin_36_metaspades__4_28.
- ATP [cytosol] + H2O [cytosol] + Mn2+ [extracellular space] -> ADP [cytosol] + H+ [cytosol] + Mn2+ [cytosol] + Phosphate [cytosol]. Manganese transport via ABC system (EC 3.6.3.35), encoded by bin_36_metaspades__1_169 and bin_36_metaspades__1_170.
- H+ [extracellular space] + Mn2+ [extracellular space] -> H+ [cytosol] + Mn2+ [cytosol]. Manganese transport in via proton symport, encoded by bin_36_metaspades__1_356.
- ATP [cytosol] + H2O [cytosol] + Molybdate [extracellular space] -> ADP [cytosol] + H+ [cytosol] + Molybdate [cytosol] + Phosphate [cytosol]. Molybdate transport via ABC system (EC 3.6.3.29), encoded by bin_36_metaspades__1_445 or bin_36_metaspades__2_350 or bin_36_metaspades__3_70 or (bin_36_metaspades__1_445 and bin_36_metaspades__2_349) or (bin_36_metaspades__1_445 and bin_36_metaspades__2_350) or (bin_36_metaspades__2_350 and bin_36_metaspades__3_70) or (bin_36_metaspades__1_445 and bin_36_metaspades__2_349 and bin_36_metaspades__2_350).
- ATP [cytosol] + H2O [cytosol] + Methanesulfonate [extracellular space] -> ADP [cytosol] + H+ [cytosol] + Methanesulfonate [cytosol] + Phosphate [cytosol]. Methanesulfonate transport via ABC system, encoded by bin_36_metaspades__2_352.
- Sodium [cytosol] + 2 H+ [extracellular space] -> 2 H+ [cytosol] + Sodium [extracellular space]. Sodium proton antiporter (H:NA is 2), encoded by bin_36_metaspades__2_232.
- ATP [cytosol] + H2O [cytosol] + Nickel [extracellular space] -> ADP [cytosol] + H+ [cytosol] + Nickel [cytosol] + Phosphate [cytosol]. Nickel transport via ABC system (EC 3.6.3.24), encoded by bin_36_metaspades__1_67 or bin_36_metaspades__3_358.
- Nitrate [cytosol] + H+ [extracellular space] -> H+ [cytosol] + Nitrate [extracellular space]. Nitrate transport in via proton symport, no gene assigned.
- H+ [periplasm] + Octadecanoate (n-C18:0) [periplasm] -> H+ [cytosol] + Octadecanoate (n-C18:0) [cytosol]. Octadecanoate transport via proton symport, no gene assigned.
- H+ [extracellular space] + Phenylacetic acid [extracellular space] <-> H+ [cytosol] + Phenylacetic acid [cytosol]. PACt2r, no gene assigned.
- ATP [cytosol] + H2O [cytosol] + Phosphate [extracellular space] -> ADP [cytosol] + H+ [cytosol] + 2 Phosphate [cytosol]. Phosphate transport via ABC system (EC 3.6.3.27), encoded by bin_36_metaspades__1_113 or (bin_36_metaspades__1_111 and bin_36_metaspades__1_113) or (bin_36_metaspades__1_111 and bin_36_metaspades__1_112 and bin_36_metaspades__1_113).
- 3 Sodium [extracellular space] + Phosphate [extracellular space] -> 3 Sodium [cytosol] + Phosphate [cytosol]. Phosphate transport in/out via three Na+ symporter, encoded by bin_36_metaspades__2_208.
- ATP [cytosol] + H2O [cytosol] + L-Proline [extracellular space] -> ADP [cytosol] + H+ [cytosol] + Phosphate [cytosol] + L-Proline [cytosol]. L-proline transport via ABC system, encoded by bin_36_metaspades__1_283 or bin_36_metaspades__2_369 or bin_36_metaspades__2_371 or (bin_36_metaspades__1_282 and bin_36_metaspades__1_283).
- H+ [extracellular space] + O-Phospho-L-serine [extracellular space] <-> H+ [cytosol] + O-Phospho-L-serine [cytosol]. O Phospho L serine transport in via proton symport, no gene assigned.
- ATP [cytosol] + H2O [cytosol] + Putrescine [extracellular space] -> ADP [cytosol] + H+ [cytosol] + Phosphate [cytosol] + Putrescine [cytosol]. Putrescine transport via ABC system (EC 3.6.3.31), encoded by bin_36_metaspades__7_3 or (bin_36_metaspades__5_18 and bin_36_metaspades__7_3) or (bin_36_metaspades__7_3 and bin_36_metaspades__7_4).
- H+ [extracellular space] + Raffinose [extracellular space] -> H+ [cytosol] + Raffinose [cytosol]. Raffinose transport in via proton symport, no gene assigned.
- ATP [cytosol] + H2O [cytosol] + Spermidine [extracellular space] -> ADP [cytosol] + H+ [cytosol] + Phosphate [cytosol] + Spermidine [cytosol]. Spermidine transport via ABC system (EC 3.6.3.31), encoded by bin_36_metaspades__7_3 or (bin_36_metaspades__5_18 and bin_36_metaspades__7_3) or (bin_36_metaspades__7_3 and bin_36_metaspades__7_4).
- Sulfur [extracellular space] <-> Sulfur [cytosol]. Sulfur diffusion, spontaneous (no gene).
- Phosphoenolpyruvate [cytosol] + Sucrose [extracellular space] -> Pyruvate [cytosol] + Sucrose 6-phosphate [cytosol]. Sucrose transport via PEP:Pyr PTS, encoded by bin_36_metaspades__1_456.
- ATP [cytosol] + H2O [cytosol] + Sulfate [extracellular space] -> ADP [cytosol] + H+ [cytosol] + Phosphate [cytosol] + Sulfate [cytosol]. Sulfate transport via ABC system (EC 3.6.3.25), encoded by bin_36_metaspades__1_445 or bin_36_metaspades__3_283 or bin_36_metaspades__5_16 or (bin_36_metaspades__1_445 and bin_36_metaspades__2_349) or (bin_36_metaspades__1_445 and bin_36_metaspades__2_350) or (bin_36_metaspades__1_445 and bin_36_metaspades__2_349 and bin_36_metaspades__2_350).
- ATP [cytosol] + H2O [cytosol] + Thiosulfate [extracellular space] -> ADP [cytosol] + H+ [cytosol] + Phosphate [cytosol] + Thiosulfate [cytosol]. Thiosulfate transport via ABC system (EC 3.6.3.25), encoded by bin_36_metaspades__1_445 or bin_36_metaspades__3_283 or bin_36_metaspades__5_16 or (bin_36_metaspades__1_445 and bin_36_metaspades__2_349) or (bin_36_metaspades__1_445 and bin_36_metaspades__2_350) or (bin_36_metaspades__1_445 and bin_36_metaspades__2_349 and bin_36_metaspades__2_350).
- H+ [periplasm] + Tetradecanoate (n-C14:0) [periplasm] -> H+ [cytosol] + Tetradecanoate (n-C14:0) [cytosol]. Tetradecanoate transport via proton symport, no gene assigned.
- H+ [extracellular space] + UMP [extracellular space] <-> H+ [cytosol] + UMP [cytosol]. UMP transport in via proton symport, no gene assigned.
- H+ [extracellular space] + Uracil [extracellular space] -> H+ [cytosol] + Uracil [cytosol]. Uracil transport in via proton symport, encoded by bin_36_metaspades__1_411.
- H+ [extracellular space] + Urate [extracellular space] <-> H+ [cytosol] + Urate [cytosol]. Urate permease, encoded by bin_36_metaspades__1_411.
- ATP [cytosol] + H2O [cytosol] + L-Valine [extracellular space] -> ADP [cytosol] + H+ [cytosol] + Phosphate [cytosol] + L-Valine [cytosol]. L-valine transport via ABC system, encoded by (bin_36_metaspades__1_208 and bin_36_metaspades__1_35 and bin_36_metaspades__1_39) or (bin_36_metaspades__2_167 and bin_36_metaspades__2_168 and bin_36_metaspades__2_169 and bin_36_metaspades__2_170 and bin_36_metaspades__2_171).
- H+ [extracellular space] + L-Valine [extracellular space] <-> H+ [cytosol] + L-Valine [cytosol]. L valine reversible transport via proton symport, encoded by bin_36_metaspades__1_322.
- H+ [extracellular space] + Xanthine [extracellular space] -> H+ [cytosol] + Xanthine [cytosol]. Xanthine transport in via proton symport, encoded by bin_36_metaspades__1_411.
- ATP [cytosol] + H2O [cytosol] + Zinc [extracellular space] -> ADP [cytosol] + H+ [cytosol] + Phosphate [cytosol] + Zinc [cytosol]. Zinc transport via ABC system (EC 3.6.3.5), encoded by bin_36_metaspades__1_169 and bin_36_metaspades__1_170.
- ATP [cytosol] + H2O [cytosol] + R Acetoin [extracellular space] -> ADP [cytosol] + H+ [cytosol] + Phosphate [cytosol] + R Acetoin [cytosol]. Acetoin transport via ABC system, encoded by bin_36_metaspades__1_202 and bin_36_metaspades__1_203.
- ATP [cytosol] + H2O [cytosol] + R Acetoin [cytosol] -> ADP [cytosol] + H+ [cytosol] + Phosphate [cytosol] + R Acetoin [extracellular space]. Acetoin efflux  via ABC system, encoded by bin_36_metaspades__1_202 and bin_36_metaspades__1_203.
- ATP [cytosol] + H2O [cytosol] + D-Ribose [extracellular space] -> ADP [cytosol] + H+ [cytosol] + Phosphate [cytosol] + D-Ribose [cytosol]. D-ribose transport via ABC system (EC 3.6.3.17), encoded by bin_36_metaspades__1_177 or bin_36_metaspades__2_373 or bin_36_metaspades__7_3.
- ATP [cytosol] + H2O [cytosol] + D-Ribose [cytosol] -> ADP [cytosol] + H+ [cytosol] + Phosphate [cytosol] + D-Ribose [extracellular space]. D ribose transport out via ABC system, encoded by bin_36_metaspades__2_373.

Genes: bin_36_metaspades__1_456, bin_36_metaspades__1_202, bin_36_metaspades__1_203, bin_36_metaspades__1_208, bin_36_metaspades__1_35, bin_36_metaspades__1_39, bin_36_metaspades__2_167, bin_36_metaspades__2_168, bin_36_metaspades__2_169, bin_36_metaspades__2_170, bin_36_metaspades__2_171, bin_36_metaspades__1_177, bin_36_metaspades__2_375, bin_36_metaspades__4_34, bin_36_metaspades__2_359, bin_36_metaspades__3_111, bin_36_metaspades__1_71, bin_36_metaspades__2_369, bin_36_metaspades__2_371, bin_36_metaspades__2_370, bin_36_metaspades__2_28, bin_36_metaspades__3_99, bin_36_metaspades__2_26, bin_36_metaspades__2_27, bin_36_metaspades__2_340, bin_36_metaspades__2_127, bin_36_metaspades__4_112, bin_36_metaspades__4_31, bin_36_metaspades__4_7, bin_36_metaspades__1_140, bin_36_metaspades__1_141, bin_36_metaspades__3_83, bin_36_metaspades__2_384, bin_36_metaspades__2_385, bin_36_metaspades__2_386, bin_36_metaspades__5_4, bin_36_metaspades__1_285, bin_36_metaspades__1_286, bin_36_metaspades__1_88, bin_36_metaspades__7_3, bin_36_metaspades__4_33, bin_36_metaspades__4_35, bin_36_metaspades__2_364, bin_36_metaspades__1_283, bin_36_metaspades__1_282, bin_36_metaspades__6_7, bin_36_metaspades__1_22, bin_36_metaspades__3_262, bin_36_metaspades__1_322, bin_36_metaspades__4_29, bin_36_metaspades__3_358, bin_36_metaspades__3_14, bin_36_metaspades__1_249, bin_36_metaspades__4_28, bin_36_metaspades__1_169, bin_36_metaspades__1_170, bin_36_metaspades__1_356, bin_36_metaspades__1_445, bin_36_metaspades__2_350, bin_36_metaspades__3_70, bin_36_metaspades__2_349, bin_36_metaspades__2_352, bin_36_metaspades__2_232, bin_36_metaspades__1_67, bin_36_metaspades__1_113, bin_36_metaspades__1_111, bin_36_metaspades__1_112, bin_36_metaspades__2_208, bin_36_metaspades__5_18, bin_36_metaspades__7_4, bin_36_metaspades__2_373, bin_36_metaspades__3_283, bin_36_metaspades__5_16, bin_36_metaspades__1_411

Subsystem: Transport